Lactobacillus rhamnosus strain LRB (Tjmoutinho/Lactobacillus): Pentose and glucuronate interconversions
Organism: Lacticaseibacillus rhamnosus
14 reactions and 18 genes.
The model file names no subsystems; reactions are grouped by the subsystem or pathway that their identifiers have in BiGG, VMH, KEGG or MetaCyc, so a group may be only a fragment of its pathway.

1. L-ribulose-5-phosphate 4-epimerase (rxn04082_c), EC 5.1.3.4
   L-ribulose-5-phosphate ⇌ D-Xylulose5-phosphate  (cytosol)
   Genes: 47715_._206_._peg_._2544

2. ATP:D-xylulose 5-phosphotransferase (rxn01199_c), EC 2.7.1.17
   ATP + D-Lyxulose ⇌ ADP + H+ + D-Xylulose5-phosphate  (cytosol)
   Genes: 47715_._206_._peg_._2572

3. ATP:D-ribulose 5-phosphotransferase (rxn01114_c), EC 2.7.1.16, 2.7.1.47
   ATP + D-Ribulose ⇌ ADP + H+ + D-Ribulose5-phosphate  (cytosol)
   Genes: 47715_._206_._peg_._93 or 47715_._206_._peg_._94

4. D-xylose aldose-ketose-isomerase (rxn01044_c), EC 5.3.1.5
   Xylose ⇌ D-Lyxulose  (cytosol)
   Genes: 47715_._206_._peg_._768 or 47715_._206_._peg_._834

5. UTP:alpha-D-glucose-1-phosphate uridylyltransferase (rxn00213_c), EC 2.7.7.9
   UTP + Glucose-1-phosphate ⇌ PPi + UDP-glucose  (cytosol)
   Genes: 47715_._206_._peg_._742

6. D-Galacturonate aldose-ketose-isomerase (rxn01457_c), EC 5.3.1.12
   D-Galacturonate ⇌ D-Tagaturonate  (cytosol)
   Genes: 47715_._206_._peg_._2864 or 47715_._206_._peg_._2865

7. ATP:L-xylulose 1-phosphotransferase (rxn01390_c), EC 2.7.1.5
   ATP + L-Lyxulose ⇌ ADP + H+ + L-Xylulose 1-phosphate  (cytosol)
   Genes: 47715_._206_._peg_._2506 or 47715_._206_._peg_._2511

8. L-xylulose 1-phosphate glycolaldehyde-lyase (glycerone-phosphate-forming) (rxn01308_c), EC 4.1.2.19
   L-Xylulose 1-phosphate ⇌ Glycerone-phosphate + Glycolaldehyde  (cytosol)
   Genes: 47715_._206_._peg_._3021

9. L-ribulose-5-phosphate 3-epimerase (rxn02321_c), EC 5.-.-.-, 5.1.3.1, 5.1.3.22
   L-ribulose-5-phosphate ⇌ L-Xylulose 5-phosphate  (cytosol)
   Genes: 47715_._206_._peg_._1611 or 47715_._206_._peg_._329

10. D-Mannonate:NAD+ 5-oxidoreductase (rxn01775_c), EC 1.1.1.57
   NAD + D-Mannonate ⇌ NADH + H+ + D-Fructuronate  (cytosol)
   Genes: 47715_._206_._peg_._2867

11. D-glucuronate aldose-ketose-isomerase (rxn01080_c), EC 5.3.1.12
   Glucuronate ⇌ D-Fructuronate  (cytosol)
   Genes: 47715_._206_._peg_._2864 or 47715_._206_._peg_._2865

12. L-Arabitol:NADP+ 1-oxidoreductase (rxn01291_c), EC 1.1.1.21
   NADP + L-Lyxitol ⇌ NADPH + H+ + L-Arabinose  (cytosol)
   Genes: 47715_._206_._peg_._3079

13. L-Arabinose aldose-ketose-isomerase (rxn01292_c), EC 5.3.1.4
   L-Arabinose ⇌ L-Ribulose  (cytosol)
   Genes: 47715_._206_._peg_._49

14. D-mannonate hydro-lyase (rxn03885_c), EC 4.2.1.8
   D-Mannonate → H2O + 2-keto-3-deoxygluconate  (cytosol)
   Genes: 47715_._206_._peg_._2866